One subsystem of AGORA2 Bacillus cereus BAG2X1 1, a genome-scale metabolic model of Bacillus cereus BAG2X1 1, version 2.01: 3 reactions and 3 genes.

1. 4-oxalocrotonate tautomerase, EC 5.3.2.6
   2-Hydroxymuconate <-> 4-Oxalocrotonate  (cytosol)
   Genes: ICU_RS00625

2. 4-carboxymuconolactone decarboxylase, EC 4.1.1.44
   2-Carboxy-2,5-dihydro-5-oxofuran-2-acetate + H+ -> 5-Oxo-4,5-dihydrofuran-2-acetate + CO2  (cytosol)
   Genes: WP_000536709.1

3. 3-oxoadipate enol-lactone hydrolase, EC 3.1.1.24
   5-Oxo-4,5-dihydrofuran-2-acetate + H2O -> 3-Oxoadipate + H+  (cytosol)
   Genes: ICU_RS24330

Subsystem: Benzoate degradation